Path2Models BMID000000141798: Reactions with no subsystem (part 3 of 6)
Organism: Colwellia psychrerythraea (strain 34H / ATCC BAA-681)
792 reactions and 585 genes.

- H(+) + trans-Δ2, cis-Δ4-decadienoyl-CoA + NADPH <=> NADP(+) + trans-dec-2-enoyl-CoA in the intracellular. MNXR20300_i (EC 1.3.1.34), encoded by MetaCyc_GI48_925_MONOMER or MetaCyc_GI48_2449_MONOMER.
- an oxidized electron-transfer flavoprotein + decanoyl-CoA <=> a reduced electron-transfer flavoprotein + trans-dec-2-enoyl-CoA in the intracellular. MNXR63112_i (EC 1.3.8.7), encoded by MetaCyc_GI48_658_MONOMER or MetaCyc_GI48_666_MONOMER or MetaCyc_GI48_1177_MONOMER or MetaCyc_GI48_2263_MONOMER or MetaCyc_GI48_2265_MONOMER or MetaCyc_GI48_2719_MONOMER or MetaCyc_GI48_4477_MONOMER.
- an oxidized electron-transfer flavoprotein + glutaryl-CoA(5-) <=> a reduced electron-transfer flavoprotein + trans-glutaconyl-CoA in the intracellular. MNXR20413_i (EC 1.3.8.-), encoded by MetaCyc_GI48_4668_MONOMER.
- an oxidized electron-transfer flavoprotein + a medium-chain 2,3,4-saturated fatty acyl CoA <=> a reduced electron-transfer flavoprotein + a medium-chain trans-2,3-dehydroacyl-CoA in the intracellular. MNXR62459_i (EC 1.3.8.7), encoded by MetaCyc_GI48_658_MONOMER or MetaCyc_GI48_666_MONOMER or MetaCyc_GI48_1177_MONOMER or MetaCyc_GI48_2263_MONOMER or MetaCyc_GI48_2265_MONOMER or MetaCyc_GI48_2719_MONOMER or MetaCyc_GI48_4477_MONOMER.
- an oxidized electron-transfer flavoprotein + a 2,3,4-saturated fatty acyl CoA <=> a reduced electron-transfer flavoprotein + a trans-2-enoyl-CoA in the intracellular. MNXR61857_i (EC 1.3.8.-), encoded by MetaCyc_GI48_658_MONOMER or MetaCyc_GI48_666_MONOMER or MetaCyc_GI48_1177_MONOMER or MetaCyc_GI48_2263_MONOMER or MetaCyc_GI48_2265_MONOMER or MetaCyc_GI48_2719_MONOMER or MetaCyc_GI48_4477_MONOMER.
- crotonoyl-CoA(4-) + a reduced electron-transfer flavoprotein <=> an oxidized electron-transfer flavoprotein + butanoyl-CoA in the intracellular. MNXR20180_i (EC 1.3.8.1), no gene assigned.
- an oxidized electron-transfer flavoprotein + 2-methylbutanoyl-CoA <=> a reduced electron-transfer flavoprotein + 2-methylbut-2-enoyl-CoA in the intracellular. MNXR36760_i (EC 1.3.8.5), no gene assigned.
- H2O + 2-methylbut-2-enoyl-CoA <=> 2-methyl-3-hydroxybutyryl-CoA in the intracellular. MNXR64201_i (EC 4.2.1.17), encoded by MetaCyc_GI48_656_MONOMER or MetaCyc_GI48_673_MONOMER or MetaCyc_GI48_1430_MONOMER or MetaCyc_GI48_1601_MONOMER or MetaCyc_GI48_1607_MONOMER or MetaCyc_GI48_1947_MONOMER or MetaCyc_GI48_2528_MONOMER or MetaCyc_GI48_3319_MONOMER or MetaCyc_GI48_3346_MONOMER or MetaCyc_GI48_4755_MONOMER or MetaCyc_GI48_571_MONOMER or MetaCyc_GI48_657_MONOMER.
- H(+) + NADH(2-) + 2-methylacetoacetyl-CoA(4-) <=> 2-methyl-3-hydroxybutyryl-CoA + NAD(+) in the intracellular. MNXR61443_i (EC 1.1.1.178), encoded by MetaCyc_GI48_1608_MONOMER.
- H2O + NAD(+) + 3-dimethylsulfoniopropionaldehyde <=> 2 H(+) + NADH(2-) + S,S-dimethyl-beta-propiothetin in the intracellular. MNXR24001_i (EC 1.2.1.3), encoded by MetaCyc_GI48_1451_MONOMER.
- H(+) + NADH(2-) + a trans hex-2-enoyl-[acp] <=> a hexanoyl-[acp] + NAD(+) in the intracellular. MNXR23949_i (EC 1.3.1.9), no gene assigned.
- H(+) + a hexanoyl-[acp] + malonyl-CoA <=> CoA + CO(2) + a 3-oxo-octanoyl-[acp] in the intracellular. MNXR63793_i (EC 2.3.1.41), encoded by MetaCyc_GI48_4790_MONOMER or MetaCyc_GI48_2153_MONOMER or MetaCyc_GI48_2299_MONOMER or MetaCyc_GI48_3807_MONOMER.
- H(+) + NADPH + a 3-oxo-octanoyl-[acp] <=> a (R)-3-hydroxyoctanoyl-[acp] + NADP(+) in the intracellular. MNXR23868_i (EC 1.1.1.100), encoded by MetaCyc_GI48_665_MONOMER.
- H2O + a trans oct-2-enoyl-[acp] <=> a (R)-3-hydroxyoctanoyl-[acp] in the intracellular. MNXR20007_i (EC 4.2.1.59), no gene assigned.
- H(+) + a trans-Δ3-cis-Δ5-dodecenoyl-[acp] + NADPH <=> a cis-Δ5-dodecenoyl-[acp] + NADP(+) in the intracellular. MNXR24132_i (EC 1.3.1.10), no gene assigned.
- a 3-oxo-cis-Δ7-tetradecenoyl-[acp] + CO(2) + holo-[acyl-carrier protein] <=> a cis-Δ5-dodecenoyl-[acp] + a malonyl-[acp] in the intracellular. MNXR37315_i (EC 2.3.1.41), encoded by MetaCyc_GI48_4790_MONOMER or MetaCyc_GI48_2153_MONOMER or MetaCyc_GI48_2299_MONOMER or MetaCyc_GI48_3807_MONOMER.
- a cis-delta19-C38:1-[acp] + a malonyl-[acp] <=> a cis-delta21-3-oxo-C40:1-[acp] + CO(2) + holo-[acyl-carrier protein] in the intracellular. MNXR64018_i (EC 2.3.1.41), encoded by MetaCyc_GI48_2153_MONOMER or MetaCyc_GI48_2299_MONOMER or MetaCyc_GI48_3807_MONOMER.
- H(+) + a cis-delta21-3-oxo-C40:1-[acp] + NADPH <=> a cis-delta21-3-hydroxyC40:1-[acp] + NADP(+) in the intracellular. MNXR64043_i (EC 1.1.1.100), encoded by MetaCyc_GI48_665_MONOMER.
- 2 H(+) + riboflavin + NADPH <=> H(+) + reduced riboflavin + NADP(+) in the intracellular. reduced-riboflavin:NADP+ oxidoreductase (EC 1.5.1.30, 1.5.1.41), encoded by MetaCyc_GI48_178_MONOMER.
- H(+) + NADPH + 3-oxo-docosapentaenoyl-CoA <=> NADP(+) + 3-hydroxy-docosapentaenoyl-CoA in the intracellular. MNXR62989_i (EC 1.1.1.100), encoded by MetaCyc_GI48_665_MONOMER or MetaCyc_GI48_1608_MONOMER or MetaCyc_GI48_2297_MONOMER.
- 1-pyrroline-3-hydroxy-5-carboxylate + NADP(+) + 2 H2O <=> NADPH + H(+) + 4-hydroxy-L-glutamate: C5H8NO5 in the intracellular. RXN-14050, encoded by MetaCyc_GI48_4411_MONOMER.
- H(+) + NADPH + an acetoacetyl-[acp] <=> NADP(+) + a (R)-3-hydroxybutanoyl-[acp] in the intracellular. MNXR23861_i (EC 1.1.1.100), encoded by MetaCyc_GI48_665_MONOMER or MetaCyc_GI48_1608_MONOMER or MetaCyc_GI48_2297_MONOMER.
- H2O + a crotonyl-[acp] <=> a (R)-3-hydroxybutanoyl-[acp] in the intracellular. MNXR20006_i (EC 4.2.1.59), no gene assigned.
- H(+) + NADPH + 3-oxo-eicosatrienoyl-CoA <=> NADP(+) + 3-hydroxy-eicosatrienoyl-CoA in the intracellular. MNXR62733_i (EC 1.1.1.100), encoded by MetaCyc_GI48_665_MONOMER or MetaCyc_GI48_1608_MONOMER or MetaCyc_GI48_2297_MONOMER.
- H(+) + a cis-delta17-3-oxo-C36:1-[acp] + NADPH <=> a cis-delta17-3-hydroxyC36:1-[acp] + NADP(+) in the intracellular. MNXR64086_i (EC 1.1.1.100), encoded by MetaCyc_GI48_1608_MONOMER or MetaCyc_GI48_2297_MONOMER.
- H(+) + NADPH + a 3-oxo-hexanoyl-[acp] <=> an (R)-3-hydroxyhexanoyl-[acp] + NADP(+) in the intracellular. MNXR23864_i (EC 1.1.1.100), encoded by MetaCyc_GI48_1608_MONOMER or MetaCyc_GI48_2297_MONOMER.
- H2O + a trans hex-2-enoyl-[acp] <=> an (R)-3-hydroxyhexanoyl-[acp] in the intracellular. MNXR23865_i (EC 4.2.1.59), no gene assigned.
- H(+) + a 3-oxo-cis-Δ9-hexadecenoyl-[acp] + NADPH <=> a 3R-hydroxy cis Δ9-hexadecenoyl-[acp] + NADP(+) in the intracellular. MNXR20969_i (EC 1.1.1.100), encoded by MetaCyc_GI48_1608_MONOMER or MetaCyc_GI48_2297_MONOMER.
- a 3R-hydroxy cis Δ9-hexadecenoyl-[acp] <=> a trans-Δ3-cis-Δ9-hexadecenoyl-[acp] + H2O in the intracellular. MNXR20970_i (EC 4.2.1.59), no gene assigned.
- H(+) + a trans-Δ3-cis-Δ9-hexadecenoyl-[acp] + NADPH <=> NADP(+) + a palmitoleoyl-[acp] in the intracellular. MNXR20971_i (EC 1.3.1.10), no gene assigned.
- a 3-oxo-cis-vaccenoyl-[acp] + CO(2) + holo-[acyl-carrier protein] <=> a palmitoleoyl-[acp] + a malonyl-[acp] in the intracellular. MNXR36778_i (EC 2.3.1.179), no gene assigned.
- H2O + a palmitoleoyl-[acp] <=> H(+) + holo-[acyl-carrier protein] + palmitoleate in the intracellular. MNXR37888_i (EC 3.1.2.14), no gene assigned.
- a palmitoyl-[acp] + a malonyl-[acp] <=> a 3-oxo-stearoyl-[acp] + CO(2) + holo-[acyl-carrier protein] in the intracellular. RXN3O-1803, encoded by MetaCyc_GI48_2153_MONOMER or MetaCyc_GI48_2299_MONOMER or MetaCyc_GI48_3807_MONOMER.
- H(+) + a 3-oxo-stearoyl-[acp] + NADPH <=> a (R)-3-hydroxystearoyl-[acp] + NADP(+) in the intracellular. MNXR23932_i (EC 1.1.1.100), encoded by MetaCyc_GI48_1608_MONOMER or MetaCyc_GI48_2297_MONOMER.
- a trans-octadec-2-enoyl-[acp] + H2O <=> a (R)-3-hydroxystearoyl-[acp] in the intracellular. MNXR23933_i (EC 4.2.1.59), no gene assigned.
- H(+) + NADPH + a 3-oxo-docosapentaenoyl [acp] <=> NADP(+) + 3R-hydroxy-docosapentaenoyl [acp] in the intracellular. MNXR62742_i (EC 1.1.1.100), encoded by MetaCyc_GI48_1608_MONOMER or MetaCyc_GI48_2297_MONOMER.
- H(+) + a cis,cis-delta7,25-3-oxo-C44:2-[acp] + NADPH <=> a cis,cis-delta7,25-3-hydroxyC44:2-[acp] + NADP(+) in the intracellular. MNXR64056_i (EC 1.1.1.100), encoded by MetaCyc_GI48_665_MONOMER or MetaCyc_GI48_1608_MONOMER or MetaCyc_GI48_2297_MONOMER.
- H(+) + a cis-delta5-3-oxo-C24:1-[acp] + NADPH <=> a cis-delta5-3-hydroxyC24:1-[acp] + NADP(+) in the intracellular. MNXR64080_i (EC 1.1.1.100), encoded by MetaCyc_GI48_1608_MONOMER or MetaCyc_GI48_2297_MONOMER.
- H(+) + a cis,cis-delta15,33-3-oxo-C52:2-[acp] + NADPH <=> a cis,cis-delta15,33-3-hydroxy C52:2-[acp] + NADP(+) in the intracellular. MNXR64017_i (EC 1.1.1.100), encoded by MetaCyc_GI48_665_MONOMER or MetaCyc_GI48_1608_MONOMER or MetaCyc_GI48_2297_MONOMER.
- H(+) + a cis,cis-delta5,23-3-oxo-C42:2-[acp] + NADPH <=> a cis,cis-delta5,23-3-hydroxyC42:2-[acp] + NADP(+) in the intracellular. MNXR64024_i (EC 1.1.1.100), encoded by MetaCyc_GI48_665_MONOMER or MetaCyc_GI48_1608_MONOMER or MetaCyc_GI48_2297_MONOMER.
- NADPH + a 3-oxo-behenoyl-[acp] <=> NADP(+) + a (R)-3-hydroxybehenoyl-[acp] in the intracellular. MNXR24442_i (EC 1.1.1.100), encoded by MetaCyc_GI48_1608_MONOMER or MetaCyc_GI48_2297_MONOMER or MetaCyc_GI48_665_MONOMER.
- H(+) + NADPH + a 3-oxoacyl-[acp] <=> NADP(+) + a (3R)-3-hydroxyacyl-[acyl-carrier protein] in the intracellular. MNXR19616_i (EC 1.1.1.100), encoded by MetaCyc_GI48_665_MONOMER or MetaCyc_GI48_1608_MONOMER or MetaCyc_GI48_2297_MONOMER.
- H2O + a trans-2-enoyl-[acyl-carrier protein] <=> a (3R)-3-hydroxyacyl-[acyl-carrier protein] in the intracellular. MNXR19611_i (EC 4.2.1.59), no gene assigned.
- H(+) + a 3-oxo-pimelyl-[acp] methyl ester + NADPH <=> a 3R-hydroxypimelyl-[acp] methyl ester + NADP(+) in the intracellular. MNXR21510_i (EC 1.1.1.100), encoded by MetaCyc_GI48_665_MONOMER.
- a 3R-hydroxypimelyl-[acp] methyl ester <=> an enoylpimelyl-[acp] methyl ester + H2O in the intracellular. MNXR21511_i (EC 4.2.1.59), no gene assigned.
- H(+) + a cis,cis-delta7,19-3-oxo-C38:2-[acp] + NADPH <=> a cis,cis-delta7,19-3-hydroxyC38:2-[acp] + NADP(+) in the intracellular. MNXR64040_i (EC 1.1.1.100), encoded by MetaCyc_GI48_665_MONOMER or MetaCyc_GI48_1608_MONOMER or MetaCyc_GI48_2297_MONOMER.
- H(+) + a cis,cis-delta21,39-3-oxo-C58:2-[acp] + NADPH <=> a cis,cis-delta21,39-3-hydroxyC58:2-[acp] + NADP(+) in the intracellular. MNXR64074_i (EC 1.1.1.100), encoded by MetaCyc_GI48_665_MONOMER or MetaCyc_GI48_1608_MONOMER or MetaCyc_GI48_2297_MONOMER.
- H(+) + a cis,cis-delta11,29-3-oxo-C48:2-[acp] + NADPH <=> a cis,cis-delta11,29-3-hydroxy C48:2-[acp] + NADP(+) in the intracellular. MNXR64085_i (EC 1.1.1.100), encoded by MetaCyc_GI48_665_MONOMER or MetaCyc_GI48_1608_MONOMER or MetaCyc_GI48_2297_MONOMER.
- H(+) + a cis,cis-delta19,31-3-oxo-C50:2-[acp] + NADPH <=> a cis,cis-delta19,31-3-hydroxyC50:2-[acp] + NADP(+) in the intracellular. MNXR64091_i (EC 1.1.1.100), encoded by MetaCyc_GI48_665_MONOMER or MetaCyc_GI48_1608_MONOMER or MetaCyc_GI48_2297_MONOMER.
- H(+) + a 3-oxo-cis-Δ7-tetradecenoyl-[acp] + NADPH <=> a 3R-hydroxy cis Δ7-tetradecenoyl-[acp] + NADP(+) in the intracellular. MNXR20965_i (EC 1.1.1.100), encoded by MetaCyc_GI48_665_MONOMER or MetaCyc_GI48_1608_MONOMER or MetaCyc_GI48_2297_MONOMER.
- a 3R-hydroxy cis Δ7-tetradecenoyl-[acp] <=> a trans-Δ3-cis-Δ7-tetradecenoyl-[acp] + H2O in the intracellular. MNXR20966_i (EC 4.2.1.59), no gene assigned.
- H(+) + a trans-Δ3-cis-Δ7-tetradecenoyl-[acp] + NADPH <=> a cis-Δ7-tetradecenoyl-[acp] + NADP(+) in the intracellular. MNXR20967_i (EC 1.3.1.10), no gene assigned.
- a 3-oxo-cis-Δ9-hexadecenoyl-[acp] + CO(2) + holo-[acyl-carrier protein] <=> a cis-Δ7-tetradecenoyl-[acp] + a malonyl-[acp] in the intracellular. MNXR37316_i (EC 2.3.1.41), encoded by MetaCyc_GI48_2153_MONOMER or MetaCyc_GI48_2299_MONOMER or MetaCyc_GI48_3807_MONOMER.
- CO(2) + a 3-oxo-hexanoyl-[acp] + holo-[acyl-carrier protein] <=> a butyryl-[acp] + a malonyl-[acp] in the intracellular. MNXR37880_i (EC 2.3.1.41), encoded by MetaCyc_GI48_2153_MONOMER or MetaCyc_GI48_2299_MONOMER or MetaCyc_GI48_3807_MONOMER.
- H(+) + NADH(2-) + a crotonyl-[acp] <=> a butyryl-[acp] + NAD(+) in the intracellular. MNXR23948_i (EC 1.3.1.9), no gene assigned.
- H(+) + a butyryl-[acp] + malonyl-CoA <=> CoA + CO(2) + a 3-oxo-hexanoyl-[acp] in the intracellular. MNXR63792_i (EC 2.3.1.41), encoded by MetaCyc_GI48_4790_MONOMER or MetaCyc_GI48_2153_MONOMER or MetaCyc_GI48_2299_MONOMER or MetaCyc_GI48_3807_MONOMER.
- a cis-delta7-C26:1-[acp] + a malonyl-[acp] <=> a cis-delta9-3-oxo-C28:1-[acp] + CO(2) + holo-[acyl-carrier protein] in the intracellular. MNXR64033_i (EC 2.3.1.41), encoded by MetaCyc_GI48_2153_MONOMER or MetaCyc_GI48_2299_MONOMER or MetaCyc_GI48_3807_MONOMER.
- H(+) + a cis-delta9-3-oxo-C28:1-[acp] + NADPH <=> a cis-delta9-3-hydroxyC28:1-[acp] + NADP(+) in the intracellular. MNXR64035_i (EC 1.1.1.100), encoded by MetaCyc_GI48_665_MONOMER.
- H(+) + a 3-oxo-cis-vaccenoyl-[acp] + NADPH <=> a (R)-3-hydroxy-cis-vaccenoyl-[acp] + NADP(+) in the intracellular. MNXR23892_i (EC 1.1.1.100), encoded by MetaCyc_GI48_665_MONOMER.
- a (R)-3-hydroxy-cis-vaccenoyl-[acp] <=> a cis-vaccen-2-enoyl-[acp] + H2O in the intracellular. MNXR23893_i (EC 4.2.1.59), no gene assigned.
- H(+) + a cis-vaccen-2-enoyl-[acp] + NADPH <=> a cis-vaccenoyl-[acp] + NADP(+) in the intracellular. MNXR23894_i, no gene assigned.
- H(+) + cis-vaccenate + holo-[acyl-carrier protein] <=> a cis-vaccenoyl-[acp] + H2O in the intracellular. MNXR37890_i (EC 3.1.2.14), no gene assigned.
- H(+) + a cis,cis-delta13,25-3-oxo-C44:2-[acp] + NADPH <=> a cis,cis-delta13,25-3-hydroxyC44:2-[acp] + NADP(+) in the intracellular. MNXR64031_i (EC 1.1.1.100), encoded by MetaCyc_GI48_665_MONOMER or MetaCyc_GI48_1608_MONOMER or MetaCyc_GI48_2297_MONOMER.
- H(+) + a cis-delta19-3-oxo-C38:1-[acp] + NADPH <=> a cis-delta19-3-hydroxyC38:1-[acp] + NADP(+) in the intracellular. MNXR64012_i (EC 1.1.1.100), encoded by MetaCyc_GI48_665_MONOMER.
- H(+) + a cis-delta11-3-oxo-C30:1-[acp] + NADPH <=> a cis-delta11-3-hydroxyC30:1-[acp] + NADP(+) in the intracellular. MNXR64021_i (EC 1.1.1.100), encoded by MetaCyc_GI48_665_MONOMER.
- H(+) + a cis,cis-delta17,29-3-oxo-C48:2-[acp] + NADPH <=> a cis,cis-delta17,29-3-hydroxyC48:2-[acp] + NADP(+) in the intracellular. MNXR64079_i (EC 1.1.1.100), encoded by MetaCyc_GI48_665_MONOMER or MetaCyc_GI48_1608_MONOMER or MetaCyc_GI48_2297_MONOMER.
- H(+) + a 3-oxo-glutaryl-[acp] methyl ester + NADPH <=> a 3R-hydroxyglutaryl-[acp] methyl ester + NADP(+) in the intracellular. MNXR21506_i (EC 1.1.1.100), encoded by MetaCyc_GI48_665_MONOMER.
- a 3R-hydroxyglutaryl-[acp] methyl ester <=> an enoylglutaryl-[acp] methyl ester + H2O in the intracellular. MNXR21507_i (EC 4.2.1.59), no gene assigned.
- H(+) + a 3-oxo-petroslinoyl-[acp] + NADPH <=> a (R)-3-hydroxypetroselinoyl-[acp] + NADP(+) in the intracellular. MNXR23888_i (EC 1.1.1.100), encoded by MetaCyc_GI48_665_MONOMER.
- H(+) + a cis-delta13-3-oxo-C32:1-[acp] + NADPH <=> a cis-delta13-3-hydroxyC32:1-[acp] + NADP(+) in the intracellular. MNXR64039_i (EC 1.1.1.100), encoded by MetaCyc_GI48_665_MONOMER.
- H(+) + a cis-delta15-3-oxo-C34:1-[acp] + NADPH <=> a cis-delta15-3-hydroxyC34:1-[acp] + NADP(+) in the intracellular. MNXR64051_i (EC 1.1.1.100), encoded by MetaCyc_GI48_665_MONOMER.
- H(+) + a cis,cis-delta19,37-3-oxo-C56:2-[acp] + NADPH <=> a cis,cis-delta19,37-3-hydroxy-C56:2-[acp] + NADP(+) in the intracellular. MNXR64059_i (EC 1.1.1.100), encoded by MetaCyc_GI48_665_MONOMER or MetaCyc_GI48_1608_MONOMER or MetaCyc_GI48_2297_MONOMER.
- H(+) + a cis,cis-delta15,27-3-oxo-C46:2-[acp] + NADPH <=> a cis,cis-delta15,27-3-hydroxyC46:2-[acp] + NADP(+) in the intracellular. MNXR64065_i (EC 1.1.1.100), encoded by MetaCyc_GI48_665_MONOMER or MetaCyc_GI48_1608_MONOMER or MetaCyc_GI48_2297_MONOMER.
- H(+) + a cis,cis-delta9,27-3-oxo-C46:2-[acp] + NADPH <=> a cis,cis-delta9,27-3-hydroxyC46:2-[acp] + NADP(+) in the intracellular. MNXR64073_i (EC 1.1.1.100), encoded by MetaCyc_GI48_665_MONOMER or MetaCyc_GI48_1608_MONOMER or MetaCyc_GI48_2297_MONOMER.
- H(+) + a cis-delta7-3-oxo-C26:1-[acp] + NADPH <=> a cis-delta7-3-hydroxyC26:1-[acp] + NADP(+) in the intracellular. MNXR64052_i (EC 1.1.1.100), encoded by MetaCyc_GI48_665_MONOMER.
- H(+) + a cis,cis-delta13,31-3-oxo-C50:2-[acp] + NADPH <=> a cis,cis-delta13,31-3-hydroxy C50:2-[acp] + NADP(+) in the intracellular. MNXR64011_i (EC 1.1.1.100), encoded by MetaCyc_GI48_665_MONOMER or MetaCyc_GI48_1608_MONOMER or MetaCyc_GI48_2297_MONOMER.
- H(+) + a cis,cis-delta9,21-3-oxo-C40:2-[acp] + NADPH <=> a cis,cis-delta9,21-3-hydroxyC40:2-[acp] + NADP(+) in the intracellular. MNXR64037_i (EC 1.1.1.100), encoded by MetaCyc_GI48_665_MONOMER or MetaCyc_GI48_1608_MONOMER or MetaCyc_GI48_2297_MONOMER.
- H(+) + a cis,cis-delta17,35-3-oxo-C54:2-[acp] + NADPH <=> a cis,cis-delta17,35-3-hydroxyC54:2-[acp] + NADP(+) in the intracellular. MNXR64025_i (EC 1.1.1.100), encoded by MetaCyc_GI48_665_MONOMER or MetaCyc_GI48_1608_MONOMER or MetaCyc_GI48_2297_MONOMER.
- H(+) + a cis,cis-delta5,17-3-oxo-C36:2-[acp] + NADPH <=> a cis,cis-delta5,17-3-hydroxyC36:2[acp] + NADP(+) in the intracellular. MNXR64058_i (EC 1.1.1.100), encoded by MetaCyc_GI48_665_MONOMER or MetaCyc_GI48_1608_MONOMER or MetaCyc_GI48_2297_MONOMER.
- H(+) + a cis,cis-delta11,23-3-oxo-C42:2-[acp] + NADPH <=> a cis,cis-delta11,23-3-hydroxyC42:2-[acp] + NADP(+) in the intracellular. MNXR64075_i (EC 1.1.1.100), encoded by MetaCyc_GI48_665_MONOMER or MetaCyc_GI48_1608_MONOMER or MetaCyc_GI48_2297_MONOMER.
- H(+) + NADPH + 3-[(3aS,4S,7aS)-7a-methyl-1,5-dioxo-octahydro-1H-inden-4-yl]propanoyl-CoA <=> 5-hydroxy-3-[(3aS,4S,5R,7aS)-7a-methyl-1,5-dioxo-octahydro-1H-inden-4-yl]propanoyl-CoA + NADP(+) in the intracellular. MNXR22342_i (EC 1.1.1.145), encoded by MetaCyc_GI48_2156_MONOMER.
- AH2 + (2E)-3-[(3aS,4S,5R,7aS)-5-hydroxy-7a-methyl-1-oxo-octahydro-1H-inden-4-yl]prop-2-enoyl-CoA <=> 5-hydroxy-3-[(3aS,4S,5R,7aS)-7a-methyl-1,5-dioxo-octahydro-1H-inden-4-yl]propanoyl-CoA + an oxidized electron acceptor in the intracellular. MNXR62680_i (EC 1.3.99.-), encoded by MetaCyc_GI48_2719_MONOMER.
- AH2 + 3-oxocholest-4,24-dien-26-oyl-CoA <=> 3-oxocholest-4-en-26-oyl-CoA + an oxidized electron acceptor in the intracellular. MNXR62671_i (EC 1.3.99.-), no gene assigned.
- 2 H(+) + 3-oxocholest-4-en-26-oate + CoA + ATP <=> diphosphate(3-) + AMP + 3-oxocholest-4-en-26-oyl-CoA in the intracellular. MNXR62670_i (EC 6.2.1.3), encoded by MetaCyc_GI48_1189_MONOMER or MetaCyc_GI48_3427_MONOMER.
- a biotinylated [BCCP monomer] + diphosphate(3-) + AMP <=> a [biotin-carboxyl-carrier protein monomer] + ATP + biotin in the intracellular. MNXR20176_i (EC 6.3.4.15), encoded by MetaCyc_GI48_4746_MONOMER.
- H(+) + 2 phosphate <=> diphosphate(3-) + H2O in the intracellular. diphosphate phosphohydrolase (EC 3.6.1.1), encoded by MetaCyc_GI48_391_MONOMER.
- Dimethylallyl diphosphate + polynucleotide <=> diphosphate(3-) + a tRNA containing N6-dimethylallyladenosine in the intracellular. MNXR63935_i (EC 2.5.1.75), encoded by MetaCyc_GI48_324_MONOMER.
- H2O + GTP <=> H(+) + diphosphate(3-) + 7,8-dihydro-D-neopterin 2',3'-cyclic phosphate(1-) + formate in the intracellular. MNXR20824_i (EC 3.5.4.n2), encoded by MetaCyc_GI48_4499_MONOMER.
- H2O + GTP <=> H(+) + formate + 7,8-dihydroneopterin 3'-triphosphate(4-) in the intracellular. GTP 7,8-8,9-dihydrolase (EC 3.5.4.16), encoded by MetaCyc_GI48_4499_MONOMER or MetaCyc_GI48_2469_MONOMER or MetaCyc_GI48_2678_MONOMER or MetaCyc_GI48_2930_MONOMER.
- 7,8-dihydroneopterin 3'-triphosphate(4-) <=> 7,8-dihydromonapterin triphosphate in the intracellular. MNXR20438_i (EC 5.-.-.-), encoded by MetaCyc_GI48_2676_MONOMER.
- 3 H2O + 7,8-dihydromonapterin triphosphate <=> 2 H(+) + 7,8-dihydromonapterin + 3 phosphate in the intracellular. MNXR63939_i, no gene assigned.
- glycolaldehyde + 2-amino-6-(hydroxymethyl)-7,8-dihydropteridin-4-ol <=> 7,8-dihydromonapterin in the intracellular. MNXR62226_i (EC 4.1.2.25), encoded by MetaCyc_GI48_4341_MONOMER.
- H2O + formyl-L-methionyl peptide <=> H(+) + formate + methionyl peptide in the intracellular. Formyl-L-methionyl peptide amidohydrolase (EC 3.5.1.88), encoded by MetaCyc_GI48_20_MONOMER or MetaCyc_GI48_407_MONOMER.
- 2 H(+) + H2O + dioxygen + 4-Imidazolone-5-propanoate <=> NH4(+) + formate + 4-oxoglutaramate in the intracellular. MNXR63351_i, no gene assigned.
- H2O + formyl-isoglutamine <=> formate + L-isoglutamine in the intracellular. MNXR22864_i, no gene assigned.
- 3 H(+) + 5'-deoxyadenosine + formate + L-methionine zwitterion + 4-amino-2-methyl-5-phosphonatomethylpyrimidine(2-) + carbon monoxide <=> S-adenosyl-L-methionine + 5-amino-1-(5-phosphonato-D-ribosyl)imidazol-3-ium in the intracellular. MNXR57577_i (EC 4.1.99.17), encoded by MetaCyc_GI48_250_MONOMER.
- H(+) + ubiquinol-7 + S-adenosyl-L-homocysteine <=> S-adenosyl-L-methionine + 3-demethylubiquinol-7 in the intracellular. MNXR23718_i (EC 2.1.1.64), no gene assigned.
- H(+) + S-adenosyl-L-homocysteine + ubiquinol-9 <=> S-adenosyl-L-methionine + 3-demethylubiquinol-9 in the intracellular. MNXR35271_i (EC 2.1.1.64), no gene assigned.
- H(+) + S-adenosyl-L-homocysteine + ubiquinol-6 <=> S-adenosyl-L-methionine + 3-demethylubiquinol-6 in the intracellular. MNXR13760_i (EC 2.1.1.64), encoded by MetaCyc_GI48_2330_MONOMER.
- H(+) + S-adenosyl-L-homocysteine + a phospholipid cyclopropane fatty acid <=> a phospholipid olefinic fatty acid + S-adenosyl-L-methionine in the intracellular. S-Adenosyl-L-methionine:unsaturated-phospholipid methyltransferase (cyclizing) (EC 2.1.1.79), encoded by MetaCyc_GI48_1385_MONOMER.
- 2 H(+) + an epoxyqueuosine34 in tRNA + adenine + L-methionine zwitterion <=> a 7-aminomethyl-7-deazaguanosine34 in tRNA + S-adenosyl-L-methionine in the intracellular. MNXR24120_i (EC 2.4.99.17), encoded by MetaCyc_GI48_1119_MONOMER.
- 7-ammoniomethyl-7-deazaguanine + a guanine34 in tRNA <=> a 7-aminomethyl-7-deazaguanosine34 in tRNA + guanine in the intracellular. MNXR63854_i (EC 2.4.2.29), encoded by MetaCyc_GI48_1120_MONOMER.
- H(+) + queuine + a guanine34 in tRNA <=> guanine + queuosine at position 34 of a tRNA in the intracellular. MNXR62085_i (EC 2.4.2.29), encoded by MetaCyc_GI48_1120_MONOMER.
- an epoxyqueuosine34 in tRNA <=> queuosine at position 34 of a tRNA in the intracellular. MNXR49556_i, encoded by MetaCyc_GI48_319_MONOMER.
- H2O + guanosine <=> aldehydo-D-ribose + guanine in the intracellular. MNXR24172_i (EC 3.2.2.1), no gene assigned.
- beta-D-ribose <=> aldehydo-D-ribose in the intracellular. MNXR24255_i, no gene assigned.
- H2O + adenosine <=> adenine + aldehydo-D-ribose in the intracellular. MNXR20082_i (EC 3.2.2.7), no gene assigned.
- H2O + uridine <=> uracil + aldehydo-D-ribose in the intracellular. MNXR6175_i (EC 3.2.2.3), no gene assigned.
- H2O + cytidine <=> aldehydo-D-ribose + cytosine in the intracellular. MNXR5507_i (EC 3.2.2.-), no gene assigned.
- uracil + an AP(apurinic or apyrimidinic) site created by glycosylic bond cleavage <=> a DNA with uracil in the intracellular. MNXR24137_i (EC 3.2.2.27), encoded by MetaCyc_GI48_4289_MONOMER.
- 5'-deoxy-5'-fluoroadenosine + phosphate <=> 5-fluoro-5-deoxy-D-ribose-1-phosphate + adenine in the intracellular. MNXR21687_i (EC 2.4.2.1), encoded by MetaCyc_GI48_1978_MONOMER.
- 5-fluoro-5-deoxy-D-ribose-1-phosphate <=> 5-fluoro-5-deoxy-d-ribulose-1-phosphate in the intracellular. MNXR21688_i (EC 5.3.1.-), no gene assigned.
- fluoroacetaldehyde + glycerone phosphate <=> 5-fluoro-5-deoxy-d-ribulose-1-phosphate in the intracellular. MNXR21689_i, no gene assigned.
- 5'-chloro-5'-deoxyadenosine + phosphate <=> 5-chloro-5-deoxyribose 1-phosphate + adenine in the intracellular. MNXR21667_i (EC 2.4.2.1), encoded by MetaCyc_GI48_1978_MONOMER.
- H(+) + S-adenosyl-L-homocysteine + N1-methylguanine9 in tRNA <=> guanine9 in tRNA + S-adenosyl-L-methionine in the intracellular. MNXR57541_i (EC 2.1.1.221), encoded by MetaCyc_GI48_4067_MONOMER.
- H(+) + S-adenosyl-L-homocysteine + N1-methylguanine37 in tRNA <=> guanine37 in tRNA + S-adenosyl-L-methionine in the intracellular. MNXR57540_i (EC 2.1.1.228), encoded by MetaCyc_GI48_4067_MONOMER.
- H(+) + a 2'-O-methylguanosine18 in tRNA + S-adenosyl-L-homocysteine <=> S-adenosyl-L-methionine + a guanosine18 in tRNA in the intracellular. MNXR56999_i (EC 2.1.1.34), encoded by MetaCyc_GI48_4976_MONOMER.
- H(+) + S-adenosyl-L-homocysteine + a protein L-β-isoaspartate α-methyl ester <=> S-adenosyl-L-methionine + a [protein]-L-β-isoaspartate in the intracellular. MNXR19361_i (EC 2.1.1.77), encoded by MetaCyc_GI48_1076_MONOMER.
- H(+) + 2 S-adenosyl-L-homocysteine + precorrin-2(7-) <=> 2 S-adenosyl-L-methionine + uroporphyrinogen III(8-) in the intracellular. MNXR5286_i (EC 2.1.1.107), encoded by MetaCyc_GI48_10_MONOMER or MetaCyc_GI48_72_MONOMER or MetaCyc_GI48_1126_MONOMER or MetaCyc_GI48_4229_MONOMER.
- S-adenosyl-L-homocysteine + N7-methylguanine46 in tRNA <=> guanine46 in tRNA + S-adenosyl-L-methionine in the intracellular. MNXR24845_i (EC 2.1.1.33), encoded by MetaCyc_GI48_4147_MONOMER.
- H(+) + S-adenosyl-L-homocysteine + a [protein]-N5-methyl-L-glutamine <=> S-adenosyl-L-methionine + a [protein]-L-glutamine in the intracellular. MNXR24116_i, encoded by MetaCyc_GI48_3551_MONOMER.
- 5'-deoxy-5'-fluoroadenosine + L-methionine zwitterion <=> S-adenosyl-L-methionine + fluoride in the intracellular. S-adenosyl-L-methionine:fluoride adenosyltransferase (EC 2.5.1.63), no gene assigned.
- 2 5'-deoxyadenosine + 2 L-methionine zwitterion + a [lipoyl-carrier protein] N6-lipoyl-L-lysine <=> 2 S-adenosyl-L-methionine + a [lipoyl-carrier protein] N6-octanoyl-L-lysine + 2 hydrogen sulfide in the intracellular. MNXR63990_i (EC 2.8.1.8), encoded by MetaCyc_GI48_1709_MONOMER.
- ATP + octanoate + lipoylprotein <=> diphosphate(3-) + AMP + a [lipoyl-carrier protein] N6-octanoyl-L-lysine in the intracellular. MNXR63877_i, no gene assigned.
- an octanoyl-[acp] + lipoylprotein <=> a [lipoyl-carrier protein] N6-octanoyl-L-lysine + holo-[acyl-carrier protein] in the intracellular. MNXR63989_i (EC 2.3.1.181), encoded by MetaCyc_GI48_1710_MONOMER.
- H(+) + holo-[acyl-carrier protein] + malonyl-CoA <=> CoA + a malonyl-[acp] in the intracellular. MNXR62017_i (EC 2.3.1.39), encoded by MetaCyc_GI48_2296_MONOMER.
- a cis-delta15-C34:1-[acp] + a malonyl-[acp] <=> a cis-delta17-3-oxo-C36:1-[acp] + CO(2) + holo-[acyl-carrier protein] in the intracellular. MNXR64084_i (EC 2.3.1.41), encoded by MetaCyc_GI48_2153_MONOMER or MetaCyc_GI48_2299_MONOMER or MetaCyc_GI48_3807_MONOMER.
- CO(2) + a 3-oxoacyl-[acp] + holo-[acyl-carrier protein] <=> a 2,3,4-saturated fatty acyl-[acp] + a malonyl-[acp] in the intracellular. MNXR36837_i (EC 2.3.1.41), encoded by MetaCyc_GI48_1068_MONOMER or MetaCyc_GI48_2153_MONOMER or MetaCyc_GI48_2299_MONOMER or MetaCyc_GI48_3807_MONOMER.
- H(+) + NADH(2-) + a trans-2-enoyl-[acyl-carrier protein] <=> a 2,3,4-saturated fatty acyl-[acp] + NAD(+) in the intracellular. MNXR20330_i (EC 1.3.1.9), no gene assigned.
- H(+) + a trans-2-enoyl-[acyl-carrier protein] + NADPH <=> NADP(+) + a 2,3,4-saturated fatty acyl-[acp] in the intracellular. MNXR20331_i (EC 1.3.1.10), no gene assigned.
- H(+) + 3alpha,12alpha-dihydroxy-7-oxo-5beta-cholanate + NADPH <=> 7-epicholate + NADP(+) in the intracellular. MNXR9994_i (EC 1.1.1.201), no gene assigned.
- H(+) + 3alpha,7alpha-dihydroxy-12-oxo-5beta-cholanate + NADPH <=> 3alpha,7alpha,12beta-trihydroxy-5beta-cholanate + NADP(+) in the intracellular. 12beta-hydroxysteroid:NADP+ 12-oxidoreductase (EC 1.1.1.238), no gene assigned.
- H(+) + 3alpha,7alpha-dihydroxy-12-oxo-5beta-cholanate + NADPH <=> cholate + NADP(+) in the intracellular. 3alpha,7alpha,12alpha-trihydroxy-5beta-cholanate:NADP+ 12-oxidoreductase (EC 1.1.1.176), no gene assigned.
- H(+) + NADH(2-) + 3-dehydrocholate <=> cholate + NAD(+) in the intracellular. MNXR21502_i (EC 1.1.1.-), no gene assigned.
- H(+) + NADH(2-) + 3alpha,12alpha-dihydroxy-7-oxo-5beta-cholanate <=> cholate + NAD(+) in the intracellular. 3alpha,7alpha,12alpha-Trihydroxy-5beta-cholanate:NAD+ 7-oxidoreductase (EC 1.1.1.159), no gene assigned.
- H(+) + NADH(2-) + 3-indoleglycolaldehyde <=> NAD(+) + indole-3-glycol in the intracellular. MNXR22689_i (EC 1.1.1.1), encoded by MetaCyc_GI48_817_MONOMER or MetaCyc_GI48_1431_MONOMER or MetaCyc_GI48_3111_MONOMER or MetaCyc_GI48_3853_MONOMER.